A KEGG organism pathway
Organism: Burkholderia mallei BMQ (Prokaryotes > Bacteria > Betaproteobacteria > Burkholderia)
The steps and any description are KEGG's general ones. This genome's genes are matched to them by orthology.

## Reaction sequence 1
1. Chorismate <=> 4-Hydroxybenzoate. 4-Hydroxybenzoate + Pyruvate <=> Chorismate (R01302, EC 4.1.3.40). Catalysed by chorismate lyase: DM76_2481, DM76_4055.
2. 4-Hydroxybenzoate + all-trans-Polyprenyl diphosphate => 4-Hydroxy-3-polyprenylbenzoate. all-trans-Polyprenyl diphosphate + 4-Hydroxybenzoate <=> 4-Hydroxy-3-polyprenylbenzoate + Diphosphate (R05000, EC 2.5.1.39). Catalysed by 4-hydroxybenzoate polyprenyltransferase: ubiA (DM76_1368).
3. 4-Hydroxy-3-polyprenylbenzoate => 2-Polyprenylphenol. 2-Polyprenylphenol + CO2 <=> 4-Hydroxy-3-polyprenylbenzoate (R04985, EC 4.1.1.98). Catalysed by 4-hydroxy-3-polyprenylbenzoate decarboxylase: ubiD (DM76_2293); flavin prenyltransferase: DM76_4781.
4. 2-Polyprenylphenol => 2-Polyprenyl-6-hydroxyphenol. 2-Polyprenylphenol + NADPH + H+ + Oxygen <=> 2-Polyprenyl-6-hydroxyphenol + NADP+ + H2O (R08768, EC 1.14.13.240). Catalysed by 2-polyprenylphenol 6-hydroxylase: DM76_4802.
5. 2-Polyprenyl-6-hydroxyphenol => 2-Polyprenyl-6-methoxyphenol. 2-Polyprenyl-6-hydroxyphenol + S-Adenosyl-L-methionine <=> 2-Polyprenyl-6-methoxyphenol + S-Adenosyl-L-homocysteine (R08769, EC 2.1.1.222). Catalysed by 2-polyprenyl-6-hydroxyphenyl methylase / 3-demethylubiquinone-9 3-methyltransferase: ubiG (DM76_1798).
6. 2-Polyprenyl-6-methoxyphenol => 2-Methoxy-6-all-trans-polyprenyl-1,4-benzoquinol. 2-Polyprenyl-6-methoxyphenol + Oxygen <=> 2-Methoxy-6-all-trans-polyprenyl-1,4-benzoquinol + H2O (R12658, EC 1.14.13.-). Catalysed by 2-octaprenyl-6-methoxyphenol hydroxylase: DM76_1402.
7. 2-Methoxy-6-all-trans-polyprenyl-1,4-benzoquinol => 5-Methoxy-2-methyl-3-(all-trans-polyprenyl)benzene-1,4-diol. S-Adenosyl-L-methionine + 2-Methoxy-6-all-trans-polyprenyl-1,4-benzoquinol <=> S-Adenosyl-L-homocysteine + 5-Methoxy-2-methyl-3-(all-trans-polyprenyl)benzene-1,4-diol (R09737, EC 2.1.1.201). Catalysed by demethylmenaquinone methyltransferase / 2-methoxy-6-polyprenyl-1,4-benzoquinol methylase: DM76_1568.
8. 5-Methoxy-2-methyl-3-(all-trans-polyprenyl)benzene-1,4-diol => 3-Demethylubiquinol. 5-Methoxy-2-methyl-3-(all-trans-polyprenyl)benzene-1,4-diol + Reduced acceptor + Oxygen <=> 3-Demethylubiquinol + Acceptor + H2O (R12067, EC 1.14.99.60). Catalysed by 3-demethoxyubiquinol 3-hydroxylase: DM76_735.
9. 3-Demethylubiquinol => Ubiquinol. S-Adenosyl-L-methionine + 3-Demethylubiquinol <=> S-Adenosyl-L-homocysteine + Ubiquinol (R12657, EC 2.1.1.64). Catalysed by 2-polyprenyl-6-hydroxyphenyl methylase / 3-demethylubiquinone-9 3-methyltransferase: ubiG.

## Further reactions
* Demethylmenaquinol => Menaquinol. Demethylmenaquinol + S-Adenosyl-L-methionine <=> Menaquinol + S-Adenosyl-L-homocysteine (R09736, EC 2.1.1.163). Catalysed by demethylmenaquinone methyltransferase / 2-methoxy-6-polyprenyl-1,4-benzoquinol methylase: DM76_1568.
* Phylloquinone => Phylloquinol. Phylloquinone + NADH + H+ <=> Phylloquinol + NAD+ (R03816, EC 1.6.5.2). Catalysed by NAD(P)H dehydrogenase (quinone): DM76_4590; NAD(P)H dehydrogenase (quinone): DM76_1316, wrbA (DM76_2133).
* Links 2-Polyprenyl-3-methyl-6-methoxy-1,4-benzoquinone and 2-Polyprenyl-3-methyl-5-hydroxy-6-methoxy-1,4-benzoquinone. 2-Polyprenyl-3-methyl-6-methoxy-1,4-benzoquinone + Reduced acceptor + Oxygen <=> 2-Polyprenyl-3-methyl-5-hydroxy-6-methoxy-1,4-benzoquinone + Acceptor + H2O (R08775, EC 1.14.13.-). Catalysed by 3-demethoxyubiquinol 3-hydroxylase: DM76_735.
* Menaquinone => Menaquinol. Menaquinone + H+ + NADH <=> Menaquinol + NAD+ (R02964, EC 1.6.5.2). Catalysed by NAD(P)H dehydrogenase (quinone): DM76_4590; NAD(P)H dehydrogenase (quinone): DM76_1316, wrbA.
* 3-(4-Hydroxyphenyl)pyruvate => Homogentisate. 3-(4-Hydroxyphenyl)pyruvate + Oxygen <=> Homogentisate + CO2 (R02521, EC 1.13.11.27). Catalysed by 4-hydroxyphenylpyruvate dioxygenase: hppD (DM76_1343).
* 2-Polyprenyl-6-methoxyphenol + Oxygen <=> 2-Polyprenyl-6-methoxy-1,4-benzoquinone + H2O (R08773, EC 1.14.13.-). Catalysed by 2-octaprenyl-6-methoxyphenol hydroxylase: DM76_1402.
* 2-Polyprenyl-6-methoxy-1,4-benzoquinone + S-Adenosyl-L-methionine <=> 2-Polyprenyl-3-methyl-6-methoxy-1,4-benzoquinone + S-Adenosyl-L-homocysteine (R08774). Catalysed by demethylmenaquinone methyltransferase / 2-methoxy-6-polyprenyl-1,4-benzoquinol methylase: DM76_1568.

The pathway described above: Ubiquinone and other terpenoid-quinone biosynthesis - Burkholderia mallei BMQ
KEGG pathway bmaq00130
Class: Metabolism > Metabolism of cofactors and vitamins

## Modules complete in this genome
* Ubiquinone biosynthesis, prokaryotes, chorismate (+ polyprenyl-PP) => ubiquinol (M00117)
* Ubiquinone biosynthesis, O2-independent, prokaryotes, chorismate (+ polyprenyl-PP) => ubiquinol (M00989)
